Sulfur relay system - Mesorhizobium sp. WSM4906
KEGG pathway mewm04122
Organism: Mesorhizobium sp. WSM4906 (Prokaryotes > Bacteria > Alphaproteobacteria > Mesorhizobium)
Genes are placed on KEGG's reference pathway by orthology. The organism may not use every step.
Only part of this genome's gene assignments is listed here.
Class: Genetic Information Processing > Folding, sorting and degradation

[Interactions and regulation (reference wiring, genes placed by orthology)]
QAZ22_19225 [iscS] activates sseA.

[Genes]
mnmA (QAZ22_12450): tRNA-uridine 2-sulfurtransferase [K00566; EC 2.8.1.13]
sseA (QAZ22_21035): thiosulfate/3-mercaptopyruvate sulfurtransferase [K01011; EC 2.8.1.1, 2.8.1.2]
thiS (QAZ22_05785): sulfur carrier protein [K03154]
thiS (QAZ22_17370): sulfur carrier protein [K03154]
moaC (QAZ22_20435): cyclic pyranopterin monophosphate synthase [K03637; EC 4.6.1.17]
moaB (QAZ22_28895): molybdopterin adenylyltransferase [K03638; EC 2.7.7.75]
moaA (QAZ22_21550): GTP 3',8-cyclase [K03639; EC 4.1.99.22]
mog (QAZ22_28420): molybdopterin adenylyltransferase [K03831; EC 2.7.7.75]
QAZ22_19225: cysteine desulfurase family protein [K04487; EC 2.8.1.7]
